One subsystem of bin13.mdl (vicru93/Community-scale-metabolic-modelling-in-AD), a genome-scale metabolic model of an organism or community that the file does not name: 5 reactions and 7 genes.
The model file names no subsystems; reactions are grouped by the subsystem or pathway that their identifiers have in BiGG, VMH, KEGG or MetaCyc, so a group may be only a fragment of its pathway.

- ATP + Phosphopantetheine -> PPi + Dephospho-CoA in the cytosol. ATP:pantetheine-4'-phosphate adenylyltransferase (EC 2.7.7.3), encoded by bin13.fa_assembly.RAST.CDS.76_mRNA and bin13.fa_assembly.RAST.CDS.76.
- NADP + Pantoate <-> NADPH + H+ + 2-Dehydropantoate in the cytosol. (R)-Pantoate:NADP+ 2-oxidoreductase (EC 1.1.1.169), encoded by bin13.fa_assembly.RAST.CDS.119_mRNA and bin13.fa_assembly.RAST.CDS.119.
- NADPH + H+ + ALCTT <-> NADP + 2,3-Dihydroxy-isovalerate in the cytosol. 2,3-Dihydroxy-3-methylbutanoate:NADP+ oxidoreductase (isomerizing) (EC 1.1.1.86), encoded by bin13.fa_assembly.RAST.CDS.370.
- 2,3-Dihydroxy-isovalerate -> H2O + 3-Methyl-2-oxobutanoate in the cytosol. 2,3-Dihydroxy-3-methylbutanoate hydro-lyase (EC 4.2.1.9), encoded by bin13.fa_assembly.RAST.CDS.371 and bin13.fa_assembly.RAST.CDS.371_mRNA.
- CoA + apo-ACP -> Adenosine 3-5-bisphosphate + ACP in the cytosol. CoA:apo-[acyl-carrier-protein] pantetheinephosphotransferase (EC 2.7.8.7, 2.7.8.-), no gene assigned.

Subsystem: Pantothenate and CoA biosynthesis